2104.464 (emmamglass/Bacterial_Pathogens_GENRE_Database): Nicotinate and nicotinamide metabolism
Organism: Mycoplasmoides pneumoniae
10 reactions and 8 genes.
The model file names no subsystems; reactions are grouped by the subsystem or pathway that their identifiers have in BiGG, VMH, KEGG or MetaCyc, so a group may be only a fragment of its pathway.
The model names genes by KEGG entries, such as mpn:MPN267. These are probably homologs, not this organism's own genes.

1. Rxnbwi-19.X, EC 2.7.1.23
   ATP + NAD <-> NADP + ADP + H+  (cytosol)
   Genes: mpn:MPN267

2. Nicotinate D-ribonucleoside:orthophosphate ribosyltransferase, EC 2.4.2.1
   Nicotinate D-ribonucleoside + Phosphate <-> Niacin + H+ + Ribose 1-phosphate  (cytosol)
   Genes: mpn:MPN062

3. Nicotinate Phosphoribosyltransferase, EC 2.4.2.11
   PPi + Nicotinate ribonucleotide <-> PRPP + Niacin  (cytosol)
   Genes: aaxa:NCTC10138_01451

4. Nicotinamide-D-Ribonucleotide:Diphosphate Phospho-Alpha-D-Ribosyltransferase, EC 2.4.2.12
   PRPP + Nicotinamide -> PPi + Nicotinamide ribonucleotide  (cytosol)
   Genes: mpn:MPN047

5. Nicotinamide-D-ribonucleotide amidohydrolase, EC 3.5.1.42
   Nicotinamide ribonucleotide + H2O <-> Nicotinate ribonucleotide + NH3  (cytosol)
   Genes: mpn:MPN254

6. Atp:Nicotinamide-Nucleotide Adenylyltransferase, Nucleus, EC 2.7.7.1, 2.7.7.18
   ATP + Nicotinate ribonucleotide -> Deamido-NAD + PPi  (cytosol)
   Genes: smf:Smon_0517 or mpm:MPNA3360

7. Nad(+) Synthetase, EC 6.3.1.5, 6.3.5.1
   ATP + NH3 + Deamido-NAD -> NAD + PPi + AMP + 2 H+  (cytosol)
   Genes: mpn:MPN562

8. Atp:Nicotinamide-Nucleotide Adenylyltransferase, Nucleus, EC 2.7.7.1, 2.7.7.18
   ATP + Nicotinamide ribonucleotide <-> NAD + PPi  (cytosol)
   Genes: smf:Smon_0517 or mpm:MPNA3360

9. ATP:N-ribosylnicotinamide 5'-phosphotransferase, EC 2.7.1.22
   ATP + N-Ribosylnicotinamide <-> ADP + H+ + Nicotinamide ribonucleotide  (cytosol)
   Genes: smf:Smon_0517

10. N-Ribosylnicotinamide:orthophosphate ribosyltransferase, EC 2.4.2.1
   N-Ribosylnicotinamide + Phosphate <-> Nicotinamide + H+ + Ribose 1-phosphate  (cytosol)
   Genes: mpn:MPN062

Genes: mpn:MPN267, mpn:MPN254, mpn:MPN062, smf:Smon_0517, mpm:MPNA3360, aaxa:NCTC10138_01451, mpn:MPN562, mpn:MPN047